Cardiolipin Biosynthesis CL(16:0/18:1(9Z)/18:1(11Z)/18:1(9Z)) (SMP0068672, PW069685)

Organism: Mus musculus
Category: Metabolite Pathway / Metabolic
Propagated by homology from SMP0027223

Summary:
Cardiolipin (CL) is an important component of the inner mitochondrial membrane where it constitutes about 20% of the total lipid composition. It is essential for the optimal function of numerous enzymes that are involved in mitochondrial energy metabolism (Wikipedia). Cardiolipin biosynthesis occurs mainly in the mitochondria, but there also exists an alternative synthesis route for CDP-diacylglycerol that takes place in the endoplasmic reticulum. This second route may supplement this pathway. All membrane-localized enzymes are coloured dark green in the image. First, dihydroxyacetone phosphate (or glycerone phosphate) from glycolysis is used by the cytosolic enzyme glycerol-3-phosphate dehydrogenase [NAD(+)] to synthesize sn-glycerol 3-phosphate. Second, the mitochondrial outer membrane enzyme glycerol-3-phosphate acyltransferase esterifies an acyl-group to the sn-1 position of sn-glycerol 3-phosphate to form 1-acyl-sn-glycerol 3-phosphate (lysophosphatidic acid or LPA). Third, the enzyme 1-acyl-sn-glycerol-3-phosphate acyltransferase converts LPA into phosphatidic acid (PA or 1,2-diacyl-sn-glycerol 3-phosphate) by esterifying an acyl-group to the sn-2 position of the glycerol backbone. PA is then transferred to the inner mitochondrial membrane to continue cardiolipin synthesis. Fourth, magnesium-dependent phosphatidate cytidylyltransferase catalyzes the conversion of PA into CDP-diacylglycerol. Fifth, CDP-diacylglycerol--glycerol-3-phosphate 3-phosphatidyltransferase synthesizes phosphatidylglycerophosphate (PGP). Sixth, phosphatidylglycerophosphatase and protein-tyrosine phosphatase dephosphorylates PGP to form phosphatidylglycerol (PG). Last, cardiolipin synthase catalyzes the synthesis of cardiolipin by transferring a phosphatidyl group from a second CDP-diacylglycerol to PG. It requires a divalent metal cation cofactor.

Reactions:
1. NADH + Dihydroxyacetone phosphate + Hydrogen Ion => NAD + Glycerol 3-phosphate; catalyst: Glycerol-3-phosphate dehydrogenase [NAD(+)], cytoplasmic (Gpd1)
2. Palmityl-CoA + Glycerol 3-phosphate => Coenzyme A + LPA(16:0/0:0); catalyst: Glycerol-3-phosphate acyltransferase 1, mitochondrial (Gpam)
3. Oleoyl-CoA + LPA(16:0/0:0) => Coenzyme A + PA(16:0/18:1(9Z)); catalyst: 1-acyl-sn-glycerol-3-phosphate acyltransferase epsilon (Agpat5)
4. Transport: PA(16:0/18:1(9Z)) [Mitochondrial Outer Membrane] => PA(16:0/18:1(9Z)) [Mitochondrial Inner Membrane]
5. PA(16:0/18:1(9Z)) + Cytidine triphosphate => CDP-DG(16:0/18:1(9Z)) + Pyrophosphate; catalyst: Phosphatidate cytidylyltransferase 2 (Cds2); EC 2.7.7.41
6. CDP-DG(16:0/18:1(9Z)) + Glycerol 3-phosphate => Cytidine monophosphate + PGP(16:0/18:1(9Z)); catalyst: CDP-diacylglycerol--glycerol-3-phosphate 3-phosphatidyltransferase, mitochondrial (Pgs1); EC 2.7.8.5
7. Water + PGP(16:0/18:1(9Z)) => PG(16:0/18:1(9Z)) + Phosphate; catalyst: Phosphatidylglycerophosphatase and protein-tyrosine phosphatase 1 (Ptpmt1)
8. PG(16:0/18:1(9Z)) + CDP-DG(18:1(11Z)/18:1(9Z)) => Cytidine monophosphate + CL(16:0/18:1(9Z)/18:1(11Z)/18:1(9Z)); catalyst: Cardiolipin synthase (CMP-forming) (Crls1)

Linked pathways:
Glycolysis via Dihydroxyacetone phosphate

Proteins:
Glycerol-3-phosphate acyltransferase 1, mitochondrial (Gpam, Q61586); Phosphatidylglycerophosphatase and protein-tyrosine phosphatase 1 (Ptpmt1, Q66GT5); CDP-diacylglycerol--glycerol-3-phosphate 3-phosphatidyltransferase, mitochondrial (Pgs1, Q8BHF7); Phosphatidate cytidylyltransferase 2 (Cds2, Q99L43); 1-acyl-sn-glycerol-3-phosphate acyltransferase epsilon (Agpat5, Q9D1E8); Cardiolipin synthase (CMP-forming) (Crls1, Q80ZM8); Glycerol-3-phosphate dehydrogenase [NAD(+)], cytoplasmic (Gpd1, P13707)

Metabolites:
CDP-DG(16:0/18:1(9Z)); CDP-DG(18:1(11Z)/18:1(9Z)); CL(16:0/18:1(9Z)/18:1(11Z)/18:1(9Z)); Coenzyme A; Cytidine monophosphate; Cytidine triphosphate; Dihydroxyacetone phosphate; Glycerol 3-phosphate; Hydrogen Ion; LPA(16:0/0:0); NAD; NADH; Oleoyl-CoA; PA(16:0/18:1(9Z)); PG(16:0/18:1(9Z)); PGP(16:0/18:1(9Z)); Palmityl-CoA; Phosphate; Pyrophosphate; Water

References:
PMID 22409430